AGORA2 Ruminococcaceae nov ERR1022317: Thiamine metabolism
Organism: Ruminococcaceae nov ERR1022317
7 reactions and 9 genes.

1. 4-amino-5-hydroxymethyl-2-methylpyrimidine synthetase
   5-amino-1-(5-phospho-D-ribosyl)imidazole + H2O => 4-Amino-5-hydroxymethyl-2-methylpyrimidine + glycolaldehyde + 0.5 O2 + phosphate  (cytosol)
   Genes: ERR1022317.contigs.RAST.CDS.1509
   MetaNetX MNXR80464

2. hydroxymethylpyrimidine kinase (ATP), EC 2.7.1.49
   4-Amino-5-hydroxymethyl-2-methylpyrimidine + ATP => 4-Amino-2-methyl-5-phosphomethylpyrimidine + ADP + H+  (cytosol)
   Genes: ERR1022317.contigs.RAST.CDS.1508
   MetaNetX MNXR2985

3. phosphomethylpyrimidine kinase, EC 2.7.4.7
   4-Amino-2-methyl-5-phosphomethylpyrimidine + ATP => 2-Methyl-4-amino-5-hydroxymethylpyrimidine diphosphate + ADP  (cytosol)
   Genes: ERR1022317.contigs.RAST.CDS.1508
   MetaNetX MNXR69768

4. thiamine-phosphate diphosphorylase, EC 2.5.1.3
   2-Methyl-4-amino-5-hydroxymethylpyrimidine diphosphate + 4-Methyl-5-(2-phosphoethyl)-thiazole + H+ => Diphosphate + Thiamin monophosphate  (cytosol)
   Genes: ERR1022317.contigs.RAST.CDS.1510
   MetaNetX MNXR55960

5. 4-amino-2-methyl-5-phosphomethylpyrimidine synthetase
   5-amino-1-(5-phospho-D-ribosyl)imidazole + H2O + NAD+ => 4-Amino-2-methyl-5-phosphomethylpyrimidine + 2 Formate + 3 H+ + NADH  (cytosol)
   MetaNetX MNXR68362

6. thiazole phosphate synthesis
   ATP + L-cysteine + 1-deoxy-D-xylulose 5-phosphate + L-tyrosine => 4-Hydroxy-benzyl alcohol + 4-Methyl-5-(2-phosphoethyl)-thiazole + L-alanine + AMP + CO2 + H2O + H+ + Diphosphate  (cytosol)
   Genes: ERR1022317.contigs.RAST.CDS.698 and ERR1022317.contigs.RAST.CDS.1119 and unknown genes and (ERR1022317.contigs.RAST.CDS.1030 or ERR1022317.contigs.RAST.CDS.2102 or ERR1022317.contigs.RAST.CDS.1172)
   MetaNetX MNXR69971

7. Thiamin Pyrophosphokinase (Ec 2.7.6.2)
   ATP + Thiamin => AMP + H+ + Thiamine diphosphate  (cytosol)
   Genes: ERR1022317.contigs.RAST.CDS.2152
   KEGG R00619; MetaNetX MNXR104886